AGORA2 Salmonella enterica subsp enterica serovar Montevideo str LQC 10: Transport, periplasmatic (part 4 of 6)
Organism: Salmonella enterica subsp enterica serovar Montevideo str LQC 10
1086 reactions.

- ATP [cytosol] + L-glutamate [periplasm] + H2O [cytosol] -> ADP [cytosol] + L-glutamate [cytosol] + H+ [cytosol] + phosphate [cytosol]. L-glutamate transport via ABC system, periplasmatic (EC 3.6.3.21), no gene assigned.
- L-glutamate [periplasm] + H+ [periplasm] <-> L-glutamate [cytosol] + H+ [cytosol]. L-glutamate transport via proton symport, reversible, periplasmatic, no gene assigned.
- L-glutamate [periplasm] + Sodium [periplasm] -> L-glutamate [cytosol] + Sodium [cytosol]. Major Facilitator (Mfs) Tcdb:2.A.18.6.3, periplasmatic, no gene assigned.
- Glycyl-L-asparagine [extracellular space] <-> Glycyl-L-asparagine [periplasm]. Glycyl-L-asparagine diffusion extracellular to periplasm, no gene assigned.
- ATP [cytosol] + Glycyl-L-asparagine [periplasm] + H2O [cytosol] -> ADP [cytosol] + Glycyl-L-asparagine [cytosol] + H+ [cytosol] + phosphate [cytosol]. Glycyl-L-asparagine transport via ABC system, periplasmatic, no gene assigned.
- Glycyl-L-aspartate [extracellular space] <-> Glycyl-L-aspartate [periplasm]. Glycyl-L-aspartate diffusion extracellular to periplasm, no gene assigned.
- ATP [cytosol] + Glycyl-L-aspartate [periplasm] + H2O [cytosol] -> ADP [cytosol] + Glycyl-L-aspartate [cytosol] + H+ [cytosol] + phosphate [cytosol]. Glycyl-L-aspartate transport via ABC system, periplasmatic, no gene assigned.
- glycine betaine [extracellular space] <-> glycine betaine [periplasm]. glycine betaine diffusion extracellular to periplasm, no gene assigned.
- ATP [cytosol] + glycine betaine [periplasm] + H2O [cytosol] -> ADP [cytosol] + glycine betaine [cytosol] + H+ [cytosol] + phosphate [cytosol]. Glycine betaine transport via ABC system, periplasmatic, no gene assigned.
- Glycerol 3-phosphate [extracellular space] <-> Glycerol 3-phosphate [periplasm]. Glycerol 3-phosphate diffusion extracellular to periplasm, no gene assigned.
- ATP [cytosol] + Glycerol 3-phosphate [periplasm] + H2O [cytosol] -> ADP [cytosol] + Glycerol 3-phosphate [cytosol] + H+ [cytosol] + phosphate [cytosol]. sn-Glycerol 3-phosphate transport via ABC system, periplasmatic (EC 3.6.3.20), no gene assigned.
- Glycerol 3-phosphate [periplasm] + H+ [periplasm] -> Glycerol 3-phosphate [cytosol] + H+ [cytosol]. glycerol-3-phosphate transport in via proton symport irreversible, periplasmatic, no gene assigned.
- Gly-Cys [extracellular space] <-> Gly-Cys [periplasm]. Gly-Cys diffusion extracellular to periplasm, no gene assigned.
- ATP [cytosol] + Gly-Cys [periplasm] + H2O [cytosol] -> ADP [cytosol] + Gly-Cys [cytosol] + H+ [cytosol] + phosphate [cytosol]. Gly-Cys ABC transporter, periplasmatic, no gene assigned.
- Glycerol [extracellular space] <-> Glycerol [periplasm]. Glycerol diffusion extracellular to periplasm, no gene assigned.
- Glycerol [cytosol] <-> Glycerol [periplasm]. Glycerol Transport via Channel, periplasmatic, no gene assigned.
- Glycyl-L-glutamine [extracellular space] <-> Glycyl-L-glutamine [periplasm]. Glycyl-L-glutamine diffusion extracellular to periplasm, no gene assigned.
- ATP [cytosol] + Glycyl-L-glutamine [periplasm] + H2O [cytosol] -> ADP [cytosol] + Glycyl-L-glutamine [cytosol] + H+ [cytosol] + phosphate [cytosol]. Glycyl-L-glutamine transport via ABC system, periplasmatic, no gene assigned.
- Glycyl-L-glutamate [extracellular space] <-> Glycyl-L-glutamate [periplasm]. Glycyl-L-glutamate diffusion extracellular to periplasm, no gene assigned.
- ATP [cytosol] + Glycyl-L-glutamate [periplasm] + H2O [cytosol] -> ADP [cytosol] + Glycyl-L-glutamate [cytosol] + H+ [cytosol] + phosphate [cytosol]. Glycyl-L-glutamate transport via ABC system, periplasmatic, no gene assigned.
- Glycylleucine [extracellular space] <-> Glycylleucine [periplasm]. Glycylleucine diffusion extracellular to periplasm, no gene assigned.
- Glycylleucine [periplasm] + H+ [periplasm] -> Glycylleucine [cytosol] + H+ [cytosol]. Transport of Glycylleucine by the Apical Pept1 Amino Acid Transporters, periplasmatic, no gene assigned.
- Glycyl-L-methionine [extracellular space] <-> Glycyl-L-methionine [periplasm]. Glycyl-L-methionine diffusion extracellular to periplasm, no gene assigned.
- ATP [cytosol] + Glycyl-L-methionine [periplasm] + H2O [cytosol] -> ADP [cytosol] + Glycyl-L-methionine [cytosol] + H+ [cytosol] + phosphate [cytosol]. Glycyl-L-methionine transport via ABC system, periplasmatic, no gene assigned.
- Glycylphenylalanine [extracellular space] <-> Glycylphenylalanine [periplasm]. Glycylphenylalanine diffusion extracellular to periplasm, no gene assigned.
- ATP [cytosol] + Glycylphenylalanine [periplasm] + H2O [cytosol] -> ADP [cytosol] + Glycylphenylalanine [cytosol] + H+ [cytosol] + phosphate [cytosol]. Glycyl-L-phenylalanine transport via ABC system, periplasmatic, no gene assigned.
- Glycylproline [extracellular space] <-> Glycylproline [periplasm]. Glycylproline diffusion extracellular to periplasm, no gene assigned.
- ATP [cytosol] + Glycylproline [periplasm] + H2O [cytosol] -> ADP [cytosol] + Glycylproline [cytosol] + H+ [cytosol] + phosphate [cytosol]. Glycyl-L-proline transport via ABC system, periplasmatic, no gene assigned.
- Glycyl-L-tyrosine [extracellular space] <-> Glycyl-L-tyrosine [periplasm]. Glycyl-L-tyrosine diffusion extracellular to periplasm, no gene assigned.
- ATP [cytosol] + Glycyl-L-tyrosine [periplasm] + H2O [cytosol] -> ADP [cytosol] + Glycyl-L-tyrosine [cytosol] + H+ [cytosol] + phosphate [cytosol]. Glycyl-L-tyrosine transport via ABC system, periplasmatic, no gene assigned.
- Glycine [extracellular space] <-> Glycine [periplasm]. Glycine diffusion extracellular to periplasm, no gene assigned.
- Glycine [periplasm] + H+ [periplasm] <-> Glycine [cytosol] + H+ [cytosol]. Glycine Reversible Transport via Proton Symport, periplasmatic, no gene assigned.
- Gemfibrozil 1-O-Beta-Glucuronide [extracellular space] <-> Gemfibrozil 1-O-Beta-Glucuronide [periplasm]. Gemfibrozil 1-O-Beta-Glucuronide diffusion extracellular to periplasm, no gene assigned.
- Gemfibrozil 1-O-Beta-Glucuronide [periplasm] + H+ [periplasm] -> Gemfibrozil 1-O-Beta-Glucuronide [cytosol] + H+ [cytosol]. Glucuronate transport in via proton symport Gemfibrozil 1-O-Beta-Glucuronide, periplasmatic, no gene assigned.
- M3 Glucuronide [extracellular space] <-> M3 Glucuronide [periplasm]. M3 Glucuronide diffusion extracellular to periplasm, no gene assigned.
- M3 Glucuronide [periplasm] + H+ [periplasm] -> M3 Glucuronide [cytosol] + H+ [cytosol]. Glucuronate transport in via proton symport M3 Glucuronide, periplasmatic, no gene assigned.
- Gemfibrozil M3 (Benzoic Acid Metabolite) [cytosol] -> Gemfibrozil M3 (Benzoic Acid Metabolite) [periplasm]. beta-glucuronidase reaction product export Gemfibrozil M3 (Benzoic Acid Metabolite), periplasmatic, no gene assigned.
- Gemfibrozil M3 (Benzoic Acid Metabolite) [extracellular space] <-> Gemfibrozil M3 (Benzoic Acid Metabolite) [periplasm]. Gemfibrozil M3 (Benzoic Acid Metabolite) diffusion extracellular to periplasm, no gene assigned.
- M2 Glucuronide [extracellular space] <-> M2 Glucuronide [periplasm]. M2 Glucuronide diffusion extracellular to periplasm, no gene assigned.
- M2 Glucuronide [periplasm] + H+ [periplasm] -> M2 Glucuronide [cytosol] + H+ [cytosol]. Glucuronate transport in via proton symport M2 Glucuronide, periplasmatic, no gene assigned.
- Gemfibrozil M2 (Benzyl Alcohol Metabolite) [cytosol] -> Gemfibrozil M2 (Benzyl Alcohol Metabolite) [periplasm]. beta-glucuronidase reaction product export Gemfibrozil M2 (Benzyl Alcohol Metabolite), periplasmatic, no gene assigned.
- Gemfibrozil M2 (Benzyl Alcohol Metabolite) [extracellular space] <-> Gemfibrozil M2 (Benzyl Alcohol Metabolite) [periplasm]. Gemfibrozil M2 (Benzyl Alcohol Metabolite) diffusion extracellular to periplasm, no gene assigned.
- M1 Glucuronide [extracellular space] <-> M1 Glucuronide [periplasm]. M1 Glucuronide diffusion extracellular to periplasm, no gene assigned.
- M1 Glucuronide [periplasm] + H+ [periplasm] -> M1 Glucuronide [cytosol] + H+ [cytosol]. Glucuronate transport in via proton symport M1 Glucuronide, periplasmatic, no gene assigned.
- Gemfibrozil M1 (4-Ring Hydroxylated Metabolite) [cytosol] -> Gemfibrozil M1 (4-Ring Hydroxylated Metabolite) [periplasm]. beta-glucuronidase reaction product export Gemfibrozil M1 (4-Ring Hydroxylated Metabolite), periplasmatic, no gene assigned.
- Gemfibrozil M1 (4-Ring Hydroxylated Metabolite) [extracellular space] <-> Gemfibrozil M1 (4-Ring Hydroxylated Metabolite) [periplasm]. Gemfibrozil M1 (4-Ring Hydroxylated Metabolite) diffusion extracellular to periplasm, no gene assigned.
- Gemfibrozil [cytosol] -> Gemfibrozil [periplasm]. beta-glucuronidase reaction product export Gemfibrozil, periplasmatic, no gene assigned.
- Gemfibrozil [extracellular space] <-> Gemfibrozil [periplasm]. Gemfibrozil diffusion extracellular to periplasm, no gene assigned.
- Guanosine [extracellular space] <-> Guanosine [periplasm]. Guanosine diffusion extracellular to periplasm, no gene assigned.
- Guanosine [periplasm] + H+ [periplasm] <-> Guanosine [cytosol] + H+ [cytosol]. Guanosine Transport in via Proton Symport Reversible, periplasmatic, no gene assigned.
- glucuronide-thiomethyl-acetaminophen conjugate [extracellular space] <-> glucuronide-thiomethyl-acetaminophen conjugate [periplasm]. glucuronide-thiomethyl-acetaminophen conjugate diffusion extracellular to periplasm, no gene assigned.
- glucuronide-thiomethyl-acetaminophen conjugate [periplasm] + H+ [periplasm] -> glucuronide-thiomethyl-acetaminophen conjugate [cytosol] + H+ [cytosol]. Glucuronate transport in via proton symport glucuronide-thiomethyl-acetaminophen conjugate, periplasmatic, no gene assigned.
- H2O [extracellular space] <-> H2O [periplasm]. Water diffusion extracellular to periplasm, no gene assigned.
- H2O [periplasm] <-> H2O [cytosol]. H2O Transport via Diffusion, periplasmatic, no gene assigned.
- Hydrogen sulfide [extracellular space] <-> Hydrogen sulfide [periplasm]. Hydrogen sulfide diffusion extracellular to periplasm, no gene assigned.
- Hydrogen sulfide [periplasm] <-> Hydrogen sulfide [cytosol]. h2s transport (diffusion), periplasmatic, no gene assigned.
- Hexadecanoate (n-C16:0) [extracellular space] <-> Hexadecanoate (n-C16:0) [periplasm]. Hexadecanoate (n-C16:0) diffusion extracellular to periplasm, no gene assigned.
- H+ [periplasm] + Hexadecanoate (n-C16:0) [periplasm] -> H+ [cytosol] + Hexadecanoate (n-C16:0) [cytosol]. Hexadecanoate transport via proton symport, periplasmatic, no gene assigned.
- ATP [cytosol] + H2O [cytosol] + Hg2+ [cytosol] -> ADP [cytosol] + H+ [cytosol] + Hg2+ [periplasm] + phosphate [cytosol]. Mercury (Hg+2) ABC transporter, periplasmatic, no gene assigned.
- Hg2+ [extracellular space] <-> Hg2+ [periplasm]. Hg2+ diffusion extracellular to periplasm, no gene assigned.
- L-histidine [extracellular space] <-> L-histidine [periplasm]. L-histidine diffusion extracellular to periplasm, no gene assigned.
- L-histidine [cytosol] <-> L-histidine [periplasm]. Transport of L-Histidine by Y+ Transporter, periplasmatic, no gene assigned.
- ATP [cytosol] + H2O [cytosol] + L-histidine [periplasm] -> ADP [cytosol] + H+ [cytosol] + L-histidine [cytosol] + phosphate [cytosol]. L-histidine transport via ABC system, periplasmatic (EC 3.6.3.21), no gene assigned.
- H+ [periplasm] + L-histidine [periplasm] -> H+ [cytosol] + L-histidine [cytosol]. L histidine transport in via proton symport, periplasmatic, no gene assigned.
- Hesperetin 3,7-Diglucuronide [extracellular space] <-> Hesperetin 3,7-Diglucuronide [periplasm]. Hesperetin 3,7-Diglucuronide diffusion extracellular to periplasm, no gene assigned.
- H+ [periplasm] + Hesperetin 3,7-Diglucuronide [periplasm] -> H+ [cytosol] + Hesperetin 3,7-Diglucuronide [cytosol]. Glucuronate transport in via proton symport Hesperetin 3 7-Diglucuronide, periplasmatic, no gene assigned.
- Hesperetin 3-O-Glucuronide 7-Sulfate [extracellular space] <-> Hesperetin 3-O-Glucuronide 7-Sulfate [periplasm]. Hesperetin 3-O-Glucuronide 7-Sulfate diffusion extracellular to periplasm, no gene assigned.
- H+ [periplasm] + Hesperetin 3-O-Glucuronide 7-Sulfate [periplasm] -> H+ [cytosol] + Hesperetin 3-O-Glucuronide 7-Sulfate [cytosol]. Glucuronate transport in via proton symport Hesperetin 3-O-Glucuronide 7-Sulfate, periplasmatic, no gene assigned.
- Hesperetin 3-O-Glucuronide (Aglycone Of Hesperidin) [extracellular space] <-> Hesperetin 3-O-Glucuronide (Aglycone Of Hesperidin) [periplasm]. Hesperetin 3-O-Glucuronide (Aglycone Of Hesperidin) diffusion extracellular to periplasm, no gene assigned.
- H+ [periplasm] + Hesperetin 3-O-Glucuronide (Aglycone Of Hesperidin) [periplasm] -> H+ [cytosol] + Hesperetin 3-O-Glucuronide (Aglycone Of Hesperidin) [cytosol]. Glucuronate transport in via proton symport Hesperetin 3-O-Glucuronide (Aglycone Of Hesperidin), periplasmatic, no gene assigned.
- Hesperetin 3-O-Glucuronide (Aglycone Of Hesperidin) [cytosol] -> Hesperetin 3-O-Glucuronide (Aglycone Of Hesperidin) [periplasm]. beta-glucuronidase reaction product export Hesperetin 3-O-Glucuronide (Aglycone Of Hesperidin), periplasmatic, no gene assigned.
- Hesperetin 3-O-Sulfate [cytosol] -> Hesperetin 3-O-Sulfate [periplasm]. beta-glucuronidase reaction product export Hesperetin 3-O-Sulfate, periplasmatic, no gene assigned.
- Hesperetin 3-O-Sulfate [extracellular space] <-> Hesperetin 3-O-Sulfate [periplasm]. Hesperetin 3-O-Sulfate diffusion extracellular to periplasm, no gene assigned.
- Hesperetin 7-O-Glucuronide 3-Sulfate [extracellular space] <-> Hesperetin 7-O-Glucuronide 3-Sulfate [periplasm]. Hesperetin 7-O-Glucuronide 3-Sulfate diffusion extracellular to periplasm, no gene assigned.
- H+ [periplasm] + Hesperetin 7-O-Glucuronide 3-Sulfate [periplasm] -> H+ [cytosol] + Hesperetin 7-O-Glucuronide 3-Sulfate [cytosol]. Glucuronate transport in via proton symport Hesperetin 7-O-Glucuronide 3-Sulfate, periplasmatic, no gene assigned.
- Hesperetin 7-O-Glucuronide (Aglycone Of Hesperidin) [extracellular space] <-> Hesperetin 7-O-Glucuronide (Aglycone Of Hesperidin) [periplasm]. Hesperetin 7-O-Glucuronide (Aglycone Of Hesperidin) diffusion extracellular to periplasm, no gene assigned.
- H+ [periplasm] + Hesperetin 7-O-Glucuronide (Aglycone Of Hesperidin) [periplasm] -> H+ [cytosol] + Hesperetin 7-O-Glucuronide (Aglycone Of Hesperidin) [cytosol]. Glucuronate transport in via proton symport Hesperetin 7-O-Glucuronide (Aglycone Of Hesperidin), periplasmatic, no gene assigned.
- Hesperetin 7-O-Glucuronide (Aglycone Of Hesperidin) [cytosol] -> Hesperetin 7-O-Glucuronide (Aglycone Of Hesperidin) [periplasm]. beta-glucuronidase reaction product export Hesperetin 7-O-Glucuronide (Aglycone Of Hesperidin), periplasmatic, no gene assigned.
- Hesperetin 7-O-Sulfate [cytosol] -> Hesperetin 7-O-Sulfate [periplasm]. beta-glucuronidase reaction product export Hesperetin 7-O-Sulfate, periplasmatic, no gene assigned.
- Hesperetin 7-O-Sulfate [extracellular space] <-> Hesperetin 7-O-Sulfate [periplasm]. Hesperetin 7-O-Sulfate diffusion extracellular to periplasm, no gene assigned.
- Hesperetin [cytosol] -> Hesperetin [periplasm]. beta-glucuronidase reaction product export Hesperetin, periplasmatic, no gene assigned.
- Hesperetin [extracellular space] <-> Hesperetin [periplasm]. Hesperetin diffusion extracellular to periplasm, no gene assigned.
- Hypoxanthine [extracellular space] <-> Hypoxanthine [periplasm]. Hypoxanthine diffusion extracellular to periplasm, no gene assigned.
- Hypoxanthine [periplasm] -> Hypoxanthine [cytosol]. Hypoxanthine transport irreversible, periplasmatic, no gene assigned.
- H+ [extracellular space] <-> H+ [periplasm]. proton diffusion extracellular to periplasm, no gene assigned.
- ibuprofen acyl glucuronide [extracellular space] <-> ibuprofen acyl glucuronide [periplasm]. ibuprofen acyl glucuronide diffusion extracellular to periplasm, no gene assigned.
- H+ [periplasm] + ibuprofen acyl glucuronide [periplasm] -> H+ [cytosol] + ibuprofen acyl glucuronide [cytosol]. Glucuronate transport in via proton symport ibuprofen acyl glucuronide, periplasmatic, no gene assigned.
- ibuprofen-S [cytosol] -> ibuprofen-S [periplasm]. beta-glucuronidase reaction product export ibuprofen-S, periplasmatic, no gene assigned.
- ibuprofen-S [extracellular space] <-> ibuprofen-S [periplasm]. ibuprofen-S diffusion extracellular to periplasm, no gene assigned.
- L-Idonate [extracellular space] <-> L-Idonate [periplasm]. L-Idonate diffusion extracellular to periplasm, no gene assigned.
- H+ [periplasm] + L-Idonate [periplasm] <-> H+ [cytosol] + L-Idonate [cytosol]. L-idonate transport via proton symport, reversible, periplasmatic (EC 3.6.3), no gene assigned.
- L-isoleucine [extracellular space] <-> L-isoleucine [periplasm]. L-isoleucine diffusion extracellular to periplasm, no gene assigned.
- ATP [cytosol] + H2O [cytosol] + L-isoleucine [periplasm] -> ADP [cytosol] + H+ [cytosol] + L-isoleucine [cytosol] + phosphate [cytosol]. L-isoleucine transport via ABC system, periplasmatic, no gene assigned.
- H+ [periplasm] + L-isoleucine [periplasm] <-> H+ [cytosol] + L-isoleucine [cytosol]. L-isoleucine reversible transport via proton symport, periplasmatic, no gene assigned.
- Indomethacin Glucuronide [extracellular space] <-> Indomethacin Glucuronide [periplasm]. Indomethacin Glucuronide diffusion extracellular to periplasm, no gene assigned.
- H+ [periplasm] + Indomethacin Glucuronide [periplasm] -> H+ [cytosol] + Indomethacin Glucuronide [cytosol]. Glucuronate transport in via proton symport Indomethacin Glucuronide, periplasmatic, no gene assigned.
- Indomethacin [cytosol] -> Indomethacin [periplasm]. beta-glucuronidase reaction product export Indomethacin, periplasmatic, no gene assigned.
- Indomethacin [extracellular space] <-> Indomethacin [periplasm]. Indomethacin diffusion extracellular to periplasm, no gene assigned.
- Inosine [extracellular space] <-> Inosine [periplasm]. Inosine diffusion extracellular to periplasm, no gene assigned.
- H+ [periplasm] + Inosine [periplasm] <-> H+ [cytosol] + Inosine [cytosol]. Inosine Transport in via Proton Symport, Reversible, periplasmatic, no gene assigned.
- Indanyl Glucuronide M1 [extracellular space] <-> Indanyl Glucuronide M1 [periplasm]. Indanyl Glucuronide M1 diffusion extracellular to periplasm, no gene assigned.
- H+ [periplasm] + Indanyl Glucuronide M1 [periplasm] -> H+ [cytosol] + Indanyl Glucuronide M1 [cytosol]. Glucuronate transport in via proton symport Indanyl Glucuronide M1, periplasmatic, no gene assigned.
- Indinavir [cytosol] -> Indinavir [periplasm]. beta-glucuronidase reaction product export Indinavir, periplasmatic, no gene assigned.
- Indinavir [extracellular space] <-> Indinavir [periplasm]. Indinavir diffusion extracellular to periplasm, no gene assigned.
- Isoniazid [extracellular space] <-> Isoniazid [periplasm]. Isoniazid diffusion extracellular to periplasm, no gene assigned.
- Isoniazid [periplasm] <-> Isoniazid [cytosol]. Isoniazid permease, periplasmatic, no gene assigned.
- Isosorbide 5-Mononitrate 2-Beta-D-Glucuronide [extracellular space] <-> Isosorbide 5-Mononitrate 2-Beta-D-Glucuronide [periplasm]. Isosorbide 5-Mononitrate 2-Beta-D-Glucuronide diffusion extracellular to periplasm, no gene assigned.
- H+ [periplasm] + Isosorbide 5-Mononitrate 2-Beta-D-Glucuronide [periplasm] -> H+ [cytosol] + Isosorbide 5-Mononitrate 2-Beta-D-Glucuronide [cytosol]. Glucuronate transport in via proton symport Isosorbide 5-Mononitrate 2-Beta-D-Glucuronide, periplasmatic, no gene assigned.
- Isosorbide 5-Mononitrate [cytosol] -> Isosorbide 5-Mononitrate [periplasm]. beta-glucuronidase reaction product export Isosorbide 5-Mononitrate, periplasmatic, no gene assigned.
- Isosorbide 5-Mononitrate [extracellular space] <-> Isosorbide 5-Mononitrate [periplasm]. Isosorbide 5-Mononitrate  diffusion extracellular to periplasm, no gene assigned.
- Ketoprofen Glucuronide [extracellular space] <-> Ketoprofen Glucuronide [periplasm]. Ketoprofen Glucuronide diffusion extracellular to periplasm, no gene assigned.
- H+ [periplasm] + Ketoprofen Glucuronide [periplasm] -> H+ [cytosol] + Ketoprofen Glucuronide [cytosol]. Glucuronate transport in via proton symport Ketoprofen Glucuronide, periplasmatic, no gene assigned.
- Ketoprofen (2-(3-Benzoylphenyl)Propionic Acid) [cytosol] -> Ketoprofen (2-(3-Benzoylphenyl)Propionic Acid) [periplasm]. beta-glucuronidase reaction product export Ketoprofen (2-(3-Benzoylphenyl)Propionic Acid), periplasmatic, no gene assigned.
- Ketoprofen (2-(3-Benzoylphenyl)Propionic Acid) [extracellular space] <-> Ketoprofen (2-(3-Benzoylphenyl)Propionic Acid) [periplasm]. Ketoprofen (2-(3-Benzoylphenyl)Propionic Acid) diffusion extracellular to periplasm, no gene assigned.
- potassium [extracellular space] <-> potassium [periplasm]. potassium diffusion extracellular to periplasm, no gene assigned.
- potassium [periplasm] <-> potassium [cytosol]. potassium transport via uniport reversible (facilitated diffusion), periplasmatic, no gene assigned.
- H+ [periplasm] + potassium [cytosol] -> H+ [cytosol] + potassium [periplasm]. potassium proton antiporter irreversible, periplasmatic, no gene assigned.
- D-lactate [extracellular space] <-> D-lactate [periplasm]. D-lactate diffusion extracellular to periplasm, no gene assigned.
- H+ [periplasm] + D-lactate [periplasm] <-> H+ [cytosol] + D-lactate [cytosol]. D-Lactate Transport via Proton Symport, periplasmatic, no gene assigned.
- L-lactate [extracellular space] <-> L-lactate [periplasm]. L-lactate diffusion extracellular to periplasm, no gene assigned.
- H+ [periplasm] + L-lactate [periplasm] <-> H+ [cytosol] + L-lactate [cytosol]. L-Lactate Reversible Transport via Proton Symport, periplasmatic, no gene assigned.
- L-leucine [extracellular space] <-> L-leucine [periplasm]. L-leucine diffusion extracellular to periplasm, no gene assigned.
- ATP [cytosol] + H2O [cytosol] + L-leucine [periplasm] -> ADP [cytosol] + H+ [cytosol] + L-leucine [cytosol] + phosphate [cytosol]. L-leucine transport via ABC system, periplasmatic, no gene assigned.
- H+ [periplasm] + L-leucine [periplasm] <-> H+ [cytosol] + L-leucine [cytosol]. L-leucine reversible transport via proton symport, periplasmatic, no gene assigned.
- Losartan-E3174/ losartan-M6 [cytosol] -> Losartan-E3174/ losartan-M6 [periplasm]. beta-glucuronidase reaction product export Losartan-E3174/ losartan-M6, periplasmatic, no gene assigned.
- Losartan-E3174/ losartan-M6 [extracellular space] <-> Losartan-E3174/ losartan-M6 [periplasm]. Losartan-E3174/ losartan-M6 diffusion extracellular to periplasm, no gene assigned.
- Losartan-N1-glucuronide [extracellular space] <-> Losartan-N1-glucuronide [periplasm]. Losartan-N1-glucuronide diffusion extracellular to periplasm, no gene assigned.
- H+ [periplasm] + Losartan-N1-glucuronide [periplasm] -> H+ [cytosol] + Losartan-N1-glucuronide [cytosol]. Glucuronate transport in via proton symport Losartan-N1-glucuronide, periplasmatic, no gene assigned.
- Losartan-M4 (glucuronide derivative) [extracellular space] <-> Losartan-M4 (glucuronide derivative) [periplasm]. Losartan-M4 (glucuronide derivative) diffusion extracellular to periplasm, no gene assigned.
- H+ [periplasm] + Losartan-M4 (glucuronide derivative) [periplasm] -> H+ [cytosol] + Losartan-M4 (glucuronide derivative) [cytosol]. Glucuronate transport in via proton symport Losartan-M4 (glucuronide derivative), periplasmatic, no gene assigned.
- Losartan-N2-glucuronide / Losartan-M7 [extracellular space] <-> Losartan-N2-glucuronide / Losartan-M7 [periplasm]. Losartan-N2-glucuronide / Losartan-M7 diffusion extracellular to periplasm, no gene assigned.
- H+ [periplasm] + Losartan-N2-glucuronide / Losartan-M7 [periplasm] -> H+ [cytosol] + Losartan-N2-glucuronide / Losartan-M7 [cytosol]. Glucuronate transport in via proton symport Losartan-N2-glucuronide / Losartan-M7, periplasmatic, no gene assigned.
- Losartan [cytosol] -> Losartan [periplasm]. beta-glucuronidase reaction product export Losartan, periplasmatic, no gene assigned.
- Losartan [extracellular space] <-> Losartan [periplasm]. Losartan diffusion extracellular to periplasm, no gene assigned.
- Glycodeoxycholic Acid [extracellular space] <-> Glycodeoxycholic Acid [periplasm]. Glycodeoxycholic Acid diffusion extracellular to periplasm, no gene assigned.
- Maltohexaose [extracellular space] <-> Maltohexaose [periplasm]. Maltohexaose diffusion extracellular to periplasm, no gene assigned.
- ATP [cytosol] + H2O [cytosol] + Maltohexaose [periplasm] -> ADP [cytosol] + H+ [cytosol] + Maltohexaose [cytosol] + phosphate [cytosol]. maltohexaose transport via ABC system, periplasmatic, no gene assigned.
- maltotriose [extracellular space] <-> maltotriose [periplasm]. maltotriose diffusion extracellular to periplasm, no gene assigned.
- ATP [cytosol] + H2O [cytosol] + maltotriose [periplasm] -> ADP [cytosol] + H+ [cytosol] + maltotriose [cytosol] + phosphate [cytosol]. Maltotriose transport via ABC system, periplasmatic (EC 3.6.3), no gene assigned.
- Maltose [extracellular space] <-> Maltose [periplasm]. Maltose diffusion extracellular to periplasm, no gene assigned.
- ATP [cytosol] + H2O [cytosol] + Maltose [periplasm] -> ADP [cytosol] + H+ [cytosol] + Maltose [cytosol] + phosphate [cytosol]. maltose transport via ABC system, periplasmatic (EC 3.6.3.19), no gene assigned.
- Maltose [periplasm] + Phosphoenolpyruvate [cytosol] -> Maltose 6-phosphate [cytosol] + Pyruvate [cytosol]. maltose transport via PEP:Pyr PTS, periplasmatic, no gene assigned.
- L-malate [extracellular space] <-> L-malate [periplasm]. (S)-malate(2-) diffusion extracellular to periplasm, no gene assigned.
- L-malate [periplasm] + Sodium [periplasm] <-> L-malate [cytosol] + Sodium [cytosol]. na1[c]/malate symporter, periplasmatic, no gene assigned.
- H+ [periplasm] + L-malate [periplasm] <-> H+ [cytosol] + L-malate [cytosol]. L-malate reversible transport via proton symport, periplasmatic, no gene assigned.
- 2 H+ [periplasm] + L-malate [periplasm] -> 2 H+ [cytosol] + L-malate [cytosol]. Malate transport via proton symport (2 H), periplasmatic, no gene assigned.
- D-Mannose 6-phosphate [extracellular space] <-> D-Mannose 6-phosphate [periplasm]. D-Mannose 6-phosphate diffusion extracellular to periplasm, no gene assigned.
- D-Mannose 6-phosphate [periplasm] + 2 phosphate [cytosol] -> D-Mannose 6-phosphate [cytosol] + 2 phosphate [periplasm]. Mannose-6-phosphate transport via phosphate antiport, periplasmatic, no gene assigned.
- mannotriose (beta-1,4) [extracellular space] <-> mannotriose (beta-1,4) [periplasm]. mannotriose (beta-1,4) diffusion extracellular to periplasm, no gene assigned.
- ATP [cytosol] + H2O [cytosol] + mannotriose (beta-1,4) [periplasm] -> ADP [cytosol] + H+ [cytosol] + mannotriose (beta-1,4) [cytosol] + phosphate [cytosol]. mannotriose transport via ABC transporter, periplasmatic, no gene assigned.
- D-Mannose [extracellular space] <-> D-Mannose [periplasm]. D-Mannose diffusion extracellular to periplasm, no gene assigned.
- ATP [cytosol] + H2O [cytosol] + D-Mannose [periplasm] -> ADP [cytosol] + H+ [cytosol] + D-Mannose [cytosol] + phosphate [cytosol]. mannose transport via ABC transporter, periplasmatic, no gene assigned.
- D-Mannose [periplasm] + Phosphoenolpyruvate [cytosol] -> D-Mannose 6-phosphate [cytosol] + Pyruvate [cytosol]. D-mannose transport via PEP:Pyr PTS, periplasmatic, no gene assigned.
- Midazolam-Glucuronide [extracellular space] <-> Midazolam-Glucuronide [periplasm]. Midazolam-Glucuronide diffusion extracellular to periplasm, no gene assigned.
- H+ [periplasm] + Midazolam-Glucuronide [periplasm] -> H+ [cytosol] + Midazolam-Glucuronide [cytosol]. Glucuronate transport in via proton symport Midazolam-glucuronide, periplasmatic, no gene assigned.
- Midazolam Glucuronide [extracellular space] <-> Midazolam Glucuronide [periplasm]. Midazolam Glucuronide diffusion extracellular to periplasm, no gene assigned.
- H+ [periplasm] + Midazolam Glucuronide [periplasm] -> H+ [cytosol] + Midazolam Glucuronide [cytosol]. Glucuronate transport in via proton symport Midazolam Glucuronide, periplasmatic, no gene assigned.
- Midazolam [cytosol] -> Midazolam [periplasm]. beta-glucuronidase reaction product export Midazolam, periplasmatic, no gene assigned.
- Midazolam [extracellular space] <-> Midazolam [periplasm]. Midazolam diffusion extracellular to periplasm, no gene assigned.
- Melibiose [extracellular space] <-> Melibiose [periplasm]. Melibiose diffusion extracellular to periplasm, no gene assigned.
- ATP [cytosol] + H2O [cytosol] + Melibiose [periplasm] -> ADP [cytosol] + H+ [cytosol] + Melibiose [cytosol] + phosphate [cytosol]. melibiose transport via ABC system (import), periplasmatic, no gene assigned.
- H+ [periplasm] + Melibiose [periplasm] <-> H+ [cytosol] + Melibiose [cytosol]. Melibiose transport in via symport, reversible, periplasmatic, no gene assigned.
- methanol [extracellular space] <-> methanol [periplasm]. methanol diffusion extracellular to periplasm, no gene assigned.
- methanol [periplasm] <-> methanol [cytosol]. Methanol Diffusion, periplasmatic, no gene assigned.
- L-methionyl-L-alanine [extracellular space] <-> L-methionyl-L-alanine [periplasm]. L-methionyl-L-alanine diffusion extracellular to periplasm, no gene assigned.
- ATP [cytosol] + H2O [cytosol] + L-methionyl-L-alanine [periplasm] -> ADP [cytosol] + H+ [cytosol] + L-methionyl-L-alanine [cytosol] + phosphate [cytosol]. L-methionyl-L-alanine transport via ABC system, periplasmatic, no gene assigned.
- L-methionine-R-sulfoxide [extracellular space] <-> L-methionine-R-sulfoxide [periplasm]. L-methionine-R-sulfoxide diffusion extracellular to periplasm, no gene assigned.
- ATP [cytosol] + H2O [cytosol] + L-methionine-R-sulfoxide [periplasm] -> ADP [cytosol] + H+ [cytosol] + L-methionine-R-sulfoxide [cytosol] + phosphate [cytosol]. L-methionine R-oxide transport via ABC system, periplasmatic, no gene assigned.
- L-Methionine Sulfoxide [extracellular space] <-> L-Methionine Sulfoxide [periplasm]. L-Methionine Sulfoxide diffusion extracellular to periplasm, no gene assigned.
- ATP [cytosol] + H2O [cytosol] + L-Methionine Sulfoxide [periplasm] -> ADP [cytosol] + H+ [cytosol] + L-Methionine Sulfoxide [cytosol] + phosphate [cytosol]. L-methionine S-oxide transport via ABC system, periplasmatic, no gene assigned.
- D-Methionine [extracellular space] <-> D-Methionine [periplasm]. D-Methionine diffusion extracellular to periplasm, no gene assigned.
- ATP [cytosol] + H2O [cytosol] + D-Methionine [periplasm] -> ADP [cytosol] + H+ [cytosol] + D-Methionine [cytosol] + phosphate [cytosol]. D-methionine transport via ABC system, periplasmatic, no gene assigned.
- L-methionine [extracellular space] <-> L-methionine [periplasm]. L-methionine diffusion extracellular to periplasm, no gene assigned.
- ATP [cytosol] + H2O [cytosol] + L-methionine [periplasm] -> ADP [cytosol] + H+ [cytosol] + L-methionine [cytosol] + phosphate [cytosol]. L-methionine transport via ABC system, periplasmatic, no gene assigned.
- magnesium [extracellular space] <-> magnesium [periplasm]. magnesium diffusion extracellular to periplasm, no gene assigned.
- ATP [cytosol] + H2O [cytosol] + magnesium [periplasm] -> ADP [cytosol] + H+ [cytosol] + magnesium [cytosol] + phosphate [cytosol]. magnesium transport via ABC system, periplasmatic, no gene assigned.
- magnesium [cytosol] <-> magnesium [periplasm]. magnesium transport in/out via permease (no H+), periplasmatic, no gene assigned.
- Misonidazole Glucuronide [extracellular space] <-> Misonidazole Glucuronide [periplasm]. Misonidazole Glucuronide diffusion extracellular to periplasm, no gene assigned.
- H+ [periplasm] + Misonidazole Glucuronide [periplasm] -> H+ [cytosol] + Misonidazole Glucuronide [cytosol]. Glucuronate transport in via proton symport Misonidazole Glucuronide, periplasmatic, no gene assigned.
- Misonidazole [cytosol] -> Misonidazole [periplasm]. beta-glucuronidase reaction product export Misonidazole, periplasmatic, no gene assigned.
- Misonidazole [extracellular space] <-> Misonidazole [periplasm]. Misonidazole diffusion extracellular to periplasm, no gene assigned.
- Menaquinone 8 [cytosol] <-> Menaquinone 8 [periplasm]. Menaquinone Secretion/ Uptake (Menaquinone 8), periplasmatic, no gene assigned.